De Novo Triacylglycerol Biosynthesis TG(8:0/a-15:0/i-16:0) (SMP0110239, PW111282)

Organism: Bos taurus
Category: Metabolic

Steps:
1. NADH + Dihydroxyacetone phosphate + Hydrogen Ion => NAD + Glycerol 3-phosphate; catalyst: Glycerol-3-phosphate dehydrogenase [NAD(+)], cytoplasmic (GPD1)
2. Octanoyl-CoA + Glycerol 3-phosphate => Coenzyme A + LPA(8:0/0:0); catalyst: Dihydroxyacetone phosphate acyltransferase (GNPAT)
3. Transport: LPA(8:0/0:0) [Mitochondrial Outer Membrane] => LPA(8:0/0:0) [Endoplasmic Reticulum Membrane]
4. LPA(8:0/0:0) + Anteisopentadecanoyl-CoA => Coenzyme A + PA(8:0/a-15:0); catalyst: 1-acyl-sn-glycerol-3-phosphate acyltransferase alpha (AGPAT1)
5. Water + PA(8:0/a-15:0) => DG(8:0/a-15:0/0:0) + Phosphate; catalyst: Lipin 1 (LPIN1)
6. Isohexadecanoyl-CoA + DG(8:0/a-15:0/0:0) => Coenzyme A + TG(8:0/a-15:0/i-16:0); catalyst: Diacylglycerol O-acyltransferase 1 (DGAT1)

Linked pathways:
Glycolysis via Dihydroxyacetone phosphate

Proteins:
Glycerol-3-phosphate dehydrogenase [NAD(+)], cytoplasmic (GPD1, Q5EA88); Dihydroxyacetone phosphate acyltransferase (GNPAT, A4IF87); Lipin 1 (LPIN1, E1BPE8); Diacylglycerol O-acyltransferase 1 (DGAT1, Q8MK44); 1-acyl-sn-glycerol-3-phosphate acyltransferase alpha (AGPAT1, Q95JH2)

Metabolites:
Anteisopentadecanoyl-CoA; Coenzyme A; DG(8:0/a-15:0/0:0); Dihydroxyacetone phosphate; Glycerol 3-phosphate; Hydrogen Ion; Isohexadecanoyl-CoA; LPA(8:0/0:0); NAD; NADH; Octanoyl-CoA; PA(8:0/a-15:0); Phosphate; TG(8:0/a-15:0/i-16:0); Water

Description:
A triglyceride (TG, triacylglycerol, TAG, or triacylglyceride) is an ester derived from glycerol and three fatty acids. Triglycerides are the main constituents of body fat in humans and other animals, as well as vegetable fat. They are also present in the blood to enable the bidirectional transference of adipose fat and blood glucose from the liver, and are a major component of human skin oils (Wikipedia). De novo biosynthesis of triglycerides is also known as the phosphatidic acid pathway, and it is mainly associated with the liver and adipose tissue. All membrane-localized enzymes are coloured dark green in the image. First, dihydroxyacetone phosphate (or glycerone phosphate) from glycolysis is used by the cytosolic enzyme glycerol-3-phosphate dehydrogenase [NAD(+)] to synthesize sn-glycerol 3-phosphate. Second, the mitochondrial outer membrane enzyme glycerol-3-phosphate acyltransferase esterifies an acyl-group to the sn-1 position of sn-glycerol 3-phosphate to form 1-acyl-sn-glycerol 3-phosphate (lysophosphatidic acid or LPA). The next three steps are localized to the endoplasmic reticulum membrane. The enzyme 1-acyl-sn-glycerol-3-phosphate acyltransferase converts LPA into phosphatidic acid (1,2-diacyl-sn-glycerol 3-phosphate) by esterifying an acyl-group to the sn-2 position of the glycerol backbone. Next, magnesium-dependent phosphatidate phosphatase catalyzes the conversion of phosphatidic acid into diacylglycerol. Last, the enzyme diacylglycerol O-acyltransferase synthesizes triacylglycerol from diacylglycerol and a fatty acyl-CoA.